AGORA2 Escherichia coli DEC13E: genome-scale metabolic model of Escherichia coli DEC13E (version 2.01)
AGORA2 reconstructs the metabolism of human-associated microbes: drafts from KBase/ModelSEED refined with the DEMETER pipeline (Heinken et al. 2023, PMID 36658342).

The model has 3614 reactions, 3127 metabolites and 1392 genes. Metabolites by compartment: cytosol 2001, extracellular space 563, periplasm 563.

Subsystems (reactions, genes):
- Transport, periplasmatic: 1157, 0
- Exchange/demand reaction: 583, 113
- Glycerophospholipid metabolism: 204, 73
- Drug metabolism: 185, 4
- Fatty acid synthesis: 132, 12
- Nucleotide interconversion: 86, 72
- Arginine and proline metabolism: 40, 64
- Cell wall biosynthesis: 39, 37
- Reactions with no subsystem: 39, 18
- Glycolysis/gluconeogenesis: 38, 70
- Pyruvate metabolism: 35, 71
- Xenobiotics metabolism: 35, 42
- Valine, leucine, and isoleucine metabolism: 33, 38
- Pentose and glucuronate interconversions: 33, 50
- Phenylalanine metabolism: 33, 40
- Fructose and mannose metabolism: 32, 54
- Lipopolysaccharide biosynthesis: 31, 31
- Pentose phosphate pathway: 30, 40
- Methionine and cysteine metabolism: 30, 42
- Folate metabolism: 29, 33
- Ubiquinone and other terpenoid-quinone biosynthesis: 28, 17
- Citric acid cycle: 26, 37
- Starch and sucrose metabolism: 26, 33
- Flavonoid, isoflavonoid, and polyphenol metabolism: 23, 20
- Pyrimidine synthesis: 23, 20
- Glycine, serine, alanine, and threonine metabolism: 22, 40
- Glyoxylate and dicarboxylate metabolism: 21, 41
- Lysine metabolism: 21, 23
- Fatty acid oxidation: 21, 22
- Vitamin B12 metabolism: 21, 14
- Terpenoid backbone biosynthesis: 20, 16
- Biotin metabolism: 19, 13
- Tryptophan metabolism: 19, 28
- NAD metabolism: 19, 24
- Propanoate metabolism: 18, 34
- Tyrosine metabolism: 18, 33
- Peptide metabolism: 18, 10
- Purine catabolism: 17, 23
- Galactose metabolism: 17, 25
- Pyrimidine catabolism: 16, 18
- Miscellaneous: 16, 32
- Aminosugar metabolism: 16, 30
- Vitamin B6 metabolism: 15, 21
- Thiamine metabolism: 15, 23
- Histidine metabolism: 15, 16
- Vitamin B2 metabolism: 14, 16
- CoA synthesis: 13, 11
- Glutamate metabolism: 13, 21
- Sulfur metabolism: 13, 21
- Purine synthesis: 13, 14
- Alanine and aspartate metabolism: 12, 18
- Glutathione metabolism: 11, 23
- Inositol phosphate metabolism: 11, 10
- Sphingolipid metabolism: 10, 6
- Butanoate metabolism: 9, 10
- Urea cycle: 9, 21
- Heme synthesis: 9, 10
- Ascorbate and aldarate metabolism: 8, 13
- Beta-alanine metabolism: 8, 17
- Nitrogen metabolism: 7, 6
- Others: 7, 10
- Methane metabolism: 6, 6
- Bile acid metabolism: 6, 2
- Plant polysaccharide degradation: 6, 8
- Nucleotide sugar metabolism: 6, 11
- N-glycan degradation: 6, 6
- Vitamin A metabolism: 6, 14
- Aminobenzoate degradation: 5, 6
- O-glycan degradation: 5, 3
- Unassigned: 5, 9
- Nucleotide salvage pathway: 4, 6
- Phenylpropanoid biosynthesis: 4, 2
- Cholesterol metabolism: 4, 4
- Squalene and cholesterol synthesis: 4, 7
- Geraniol degradation: 4, 9
- Fluorobenzoate degradation: 3, 1
- Benzoate degradation: 3, 2
- Tetrahydrobiopterin metabolism: 3, 2
- Fatty acid biosynthesis: 3, 2
- ROS detoxification: 3, 9
- Zeatin biosynthesis: 2, 2
- Toluene degradation: 2, 3
- Atrazine degradation: 2, 2
- Oxidative phosphorylation: 2, 3
- Steroid metabolism: 2, 4
- Biosynthesis of siderophore group nonribosomal peptides: 2, 3
- Polyketide sugar unit biosynthesis: 2, 1
- Primary amine metabolism: 2, 2
- Diterpenoid biosynthesis: 2, 1
- tRNA Charging: 2, 3
- Bile acid synthesis: 2, 11
- Taurine and hypotaurine metabolism: 2, 7
- Histone phosphorylation: 2, 5
- Limonene and pinene degradation: 2, 3
- Naphthalene degradation: 2, 4
- CoA catabolism: 2, 3
- Selenoamino acid metabolism: 2, 4
- Carbon fixation pathways in prokaryotes: 1, 4
- Glycine, serine and threonine metabolism: 1, 1
- Ether lipid metabolism: 1, 1
- C5-branched dibasic acid metabolism: 1, 2
- Nicotine degradation: 1, 1
- Heparan sulfate degradation: 1, 1
- Glycosphingolipid metabolism: 1, 1
- Arachidonic acid metabolism: 1, 2
- D-Arginine and D-ornithine metabolism: 1, 2
- Cyanoamino acid metabolism: 1, 3
- Lipoate metabolism: 1, 2
- Carbon fixation in photosynthetic organisms: 1, 1
- Isoquinoline alkaloid biosynthesis: 1, 1